One subsystem of filtered-Reactions.tbl (DriesClose/Validation-PaRMMoSaHN), a genome-scale metabolic model of an organism or community that the file does not name: 6 reactions and 2 genes.

1. 4-hydroxybenzaldehyde:NAD+ oxidoreductase, EC 1.2.1.28
   H2O + NAD + p-Hydroxybenzaldehyde ⇌ 2 H+ + NADH + 4-Hydroxybenzoate  (cytosol)
   Genes: OCPOBL_13455

2. Benzaldehyde:NAD+ oxidoreductase, EC 1.2.1.29
   H2O + NAD + Benzaldehyde ⇌ 2 H+ + NADH + Benzoate  (cytosol)
   Genes: OCPOBL_13455

3. p-Methylbenzaldehyde:NADP+ oxidoreductase, EC 1.2.1.7
   H2O + NADP + p-Tolualdehyde ⇌ 2 H+ + NADPH + Toluate  (cytosol)
   Genes: OCPOBL_10960 or OCPOBL_13455

4. rxn03934, EC 1.2.1.7
   H2O + NADP + o-Tolualdehyde ⇌ 2 H+ + NADPH + o-Toluate  (cytosol)
   Genes: OCPOBL_10960 or OCPOBL_13455

5. rxn03935, EC 1.2.1.7
   H2O + NADP + m-Tolualdehyde ⇌ 2 H+ + NADPH + m-toluate  (cytosol)
   Genes: OCPOBL_10960 or OCPOBL_13455

6. 3-hydroxybenzaldehyde:NAD+ oxidoreductase, EC 1.2.1.28
   H2O + NAD + 3-Hydroxybenzaldehyde ⇌ 2 H+ + NADH + 3-Hydroxybenzoate  (cytosol)
   Genes: OCPOBL_13455

Subsystem: 3-chlorotoluene degradation II